One subsystem of BC01_08 (blhansen/GEM_method_review), a genome-scale metabolic model of an organism or community that the file does not name: 3 reactions and 4 genes.
The model file names no subsystems; reactions are grouped by the subsystem or pathway that their identifiers have in BiGG, VMH, KEGG or MetaCyc, so a group may be only a fragment of its pathway.

1. aspartate 1-decarboxylase, EC 4.1.1.11, 4.1.1.15
   L-aspartate(1-) + H+ -> beta-alanine + CO2  (cytoplasm)
   Genes: HGNC:4092

2. dihydrofolate reductase, EC 1.5.1.3
   dihydrofolate(2-) + H+ + NADPH(4-) <-> NADP(3-) + (6S)-5,6,7,8-tetrahydrofolate(2-)  (cytoplasm)
   Genes: HGNC:2861

3. Gamma-glutamylcysteine synthetase, EC 6.3.2.2
   ATP(4-) + L-cysteine + L-glutamate(1-) -> ADP(3-) + L-gamma-glutamyl-L-cysteinate(1-) + H+ + phosphate  (cytoplasm)
   Genes: HGNC:4311 and HGNC:4312

Genes: HGNC:4092, HGNC:2861, HGNC:4311, HGNC:4312

Subsystem: Cofactor and Prosthetic Group Biosynthesis